One subsystem of Path2Models BMID000000141778, a genome-scale metabolic model of Desulfurobacterium thermolithotrophum (strain DSM 11699 / BSA): 4 reactions and 8 genes.
The model assigns no subsystems; reactions are grouped by the KEGG pathway of their KEGG reaction, so a group may be only a fragment of its pathway. Arrows are two-way because the pipeline did not curate directions.

1. dTDP-6-deoxy-L-talose:NADP+ 4-oxidoreductase, EC 1.1.1.133, 1.1.1.134
   H(+) + dTDP-4-dehydro-6-deoxy-L-mannose(2-) + NADPH ⇌ NADP(+) + dTDP-6-deoxy-beta-L-mannose  (intracellular)
   Genes: Dester_1376 or MetaCyc_GHGF_1414_MONOMER

2. dTDP-4-dehydro-6-deoxy-D-glucose 3,5-epimerase, EC 5.1.3.13
   dTDP-4-dehydro-6-deoxy-L-mannose(2-) ⇌ dTDP-4-dehydro-6-deoxy-alpha-D-glucose  (intracellular)
   Genes: Dester_1372 or MetaCyc_GHGF_1410_MONOMER

3. dTDPglucose 4,6-hydro-lyase, EC 4.2.1.46
   H2O + dTDP-4-dehydro-6-deoxy-alpha-D-glucose ⇌ dTDP-alpha-D-glucose  (intracellular)
   Genes: Dester_1373 or MetaCyc_GHGF_1411_MONOMER

4. dTTP:alpha-D-glucose-1-phosphate thymidylyltransferase, EC 2.7.7.24, 2.7.7.33
   H(+) + diphosphate(3-) + dTDP-alpha-D-glucose ⇌ H(+) + dTTP(3-) + alpha-D-glucose 1-phosphate(2-)  (intracellular)
   Genes: Dester_1371 or MetaCyc_GHGF_1409_MONOMER

Subsystem: Polyketide sugar unit biosynthesis